One subsystem of Path2Models BMID000000142556, a genome-scale metabolic model of Sulfolobus islandicus LAL14/1: 17 reactions and 13 genes.
The model assigns no subsystems; reactions are grouped by the KEGG pathway of their KEGG reaction, so a group may be only a fragment of its pathway. Arrows are two-way because the pipeline did not curate directions.

- D-fructofuranose 1,6-bisphosphate(4-) <=> D-glyceraldehyde 3-phosphate + glycerone phosphate in the intracellular. D-fructose-1,6-bisphosphate D-glyceraldehyde-3-phosphate-lyase (glycerone-phosphate-forming) (EC 4.1.2.13), encoded by fbp [SiL_1705] or SIL_RS10040 [SiL_1991]. KEGG R01068, R01070.
- glycerone phosphate <=> D-glyceraldehyde 3-phosphate in the intracellular. D-glyceraldehyde-3-phosphate aldose-ketose-isomerase (EC 5.3.1.1), encoded by tpiA [SiL_2564]. KEGG R01015.
- H(+) + NADH(2-) + 3-phosphonato-D-glyceroyl phosphate(4-) <=> D-glyceraldehyde 3-phosphate + NAD(+) + phosphate in the intracellular. D-glyceraldehyde-3-phosphate:NAD+ oxidoreductase (phosphorylating) (EC 1.2.1.12, 1.2.1.13, 1.2.1.59), encoded by SIL_RS07325 [SiL_1458]. KEGG R01061.
- H(+) + 3-phosphonato-D-glyceroyl phosphate(4-) + NADPH <=> NADP(+) + D-glyceraldehyde 3-phosphate + phosphate in the intracellular. D-glyceraldehyde-3-phosphate:NADP+ oxidoreductase (phosphorylating) (EC 1.2.1.13, 1.2.1.59), encoded by SIL_RS07325 [SiL_1458]. KEGG R01063.
- sedoheptulose 7-phosphate(2-) + D-glyceraldehyde 3-phosphate <=> D-xylulose 5-phosphate(2-) + D-ribose 5-phosphate in the intracellular. Sedoheptulose-7-phosphate:D-glyceraldehyde-3-phosphate glycolaldehyde transferase (EC 2.2.1.1), encoded by SIL_RS08490 [SiL_1690] or SIL_RS08495 [SiL_1691]. KEGG R01641.
- D-ribulose 5-phosphate(2-) <=> D-ribose 5-phosphate in the intracellular. D-ribose-5-phosphate aldose-ketose-isomerase (EC 5.3.1.20, 5.3.1.6), encoded by rpiA [SiL_1104]. KEGG R01056.
- D-xylulose 5-phosphate(2-) + D-erythrose 4-phosphate(2-) <=> D-glyceraldehyde 3-phosphate + beta-D-fructofuranose 6-phosphate(2-) in the intracellular. D-Fructose 6-phosphate:D-glyceraldehyde-3-phosphate glycolaldehyde transferase (EC 2.2.1.1), encoded by SIL_RS08490 [SiL_1690] or SIL_RS08495 [SiL_1691]. KEGG R01067, R01830.
- H2O + D-fructofuranose 1,6-bisphosphate(4-) <=> beta-D-fructofuranose 6-phosphate(2-) + phosphate in the intracellular. D-Fructose-1,6-bisphosphate 1-phosphohydrolase (EC 3.1.3.11), encoded by fbp [SiL_1705]. KEGG R00762, R04780.
- H(+) + oxaloacetate + NADPH <=> NADP(+) + (S)-malate in the intracellular. (S)-malate:NADP+ oxidoreductase (EC 1.1.1.299, 1.1.1.82), encoded by SIL_RS12900 [SiL_2571]. KEGG R00343.
- H(+) + NADH(2-) + oxaloacetate <=> NAD(+) + (S)-malate in the intracellular. (S)-malate:NAD+ oxidoreductase (EC 1.1.1.299, 1.1.1.37, 1.1.1.38), encoded by SIL_RS12900 [SiL_2571]. KEGG R00342.
- NAD(+) + (S)-malate <=> NADH(2-) + CO(2) + pyruvate in the intracellular. (S)-malate:NAD+ oxidoreductase (decarboxylating) (EC 1.1.1.38, 1.1.1.39, 1.1.1.40, 4.1.1.3), encoded by SIL_RS11530 [SiL_2289]. KEGG R00214.
- H(+) + oxaloacetate + phosphate <=> CO(2) + H2O + phosphoenolpyruvate in the intracellular. phosphate:oxaloacetate carboxy-lyase (adding phosphate;phosphoenolpyruvate-forming) (EC 4.1.1.31), encoded by ppcA [SiL_0068] or SIL_RS02110 [SiL_0427]. KEGG R00345.
- CO(2) + ADP + phosphoenolpyruvate <=> ATP + oxaloacetate in the intracellular. ATP:oxaloacetate carboxy-lyase (transphosphorylating;phosphoenolpyruvate-forming) (EC 4.1.1.49), encoded by ppcA [SiL_0068] or SIL_RS02110 [SiL_0427]. KEGG R00341.
- oxaloacetate + L-glutamate <=> 2-oxoglutarate + L-aspartate(1-) in the intracellular. L-Aspartate:2-oxoglutarate aminotransferase (EC 2.6.1.1), encoded by SIL_RS05910 [SiL_1184]. KEGG R00355.
- pyruvate + L-glutamate <=> 2-oxoglutarate + L-alanine zwitterion in the intracellular. L-Alanine:2-oxoglutarate aminotransferase (EC 2.6.1.2), encoded by SIL_RS05910 [SiL_1184]. KEGG R00258.
- D-erythrose 4-phosphate(2-) + glycerone phosphate <=> sedoheptulose 1,7-bisphosphate(4-) in the intracellular. Sedoheptulose 1,7-bisphosphate D-glyceraldehyde-3-phosphate-lyase (EC 4.1.2.-, 4.1.2.13), encoded by fbp [SiL_1705] or SIL_RS10040 [SiL_1991]. KEGG R01829.
- 3-phosphonato-D-glyceroyl phosphate(4-) + ADP <=> 3-phospho-D-glycerate + ATP in the intracellular. ATP:3-phospho-D-glycerate 1-phosphotransferase (EC 2.7.2.3), encoded by SIL_RS07320 [SiL_1457]. KEGG R01512.

Genes: fbp, SIL_RS10040, tpiA, SIL_RS07320, SIL_RS07325, SIL_RS12900, SIL_RS08490, SIL_RS08495, rpiA, SIL_RS05910, ppcA, SIL_RS02110, SIL_RS11530

Subsystem: Carbon fixation in photosynthetic organisms